A KEGG organism pathway
Organism: Vibrio splendidus (Prokaryotes > Bacteria > other Gammaproteobacteria > Vibrio)
The steps and any description are KEGG's general ones. This genome's genes are matched to them by orthology.

[Reaction sequence 1]
Step 1: Nitrate => Nitrite. Nitrite + Acceptor + H2O <=> Nitrate + Reduced acceptor (R00798, EC 1.7.99.-). Catalysed by assimilatory nitrate reductase catalytic subunit: LTQ54_22010; nitrate reductase (cytochrome): napA (LTQ54_20070); nitrate reductase (cytochrome), electron transfer subunit: LTQ54_20065. Alternatively: 2 Ferrocytochrome + Nitrate <=> 2 Ferricytochrome + Nitrite + H2O (R03071, EC 1.9.6.1). Catalysed by nitrate reductase (cytochrome): napA.
Step 2: Nitrite => Ammonia. Ammonia + 3 NAD+ + 2 H2O <=> Nitrite + 3 NADH + 3 H+ (R00787, EC 1.7.1.15). Catalysed by nitrite reductase (NADH) large subunit: nirB (LTQ54_20410), nirB (LTQ54_22015); nitrite reductase (NADH) small subunit: nirD (LTQ54_20415), nirD (LTQ54_22020). Alternatively: Ammonia + 2 H2O + 6 Ferricytochrome c <=> Nitrite + 6 Ferrocytochrome c + 6 H+ (R05712, EC 1.7.2.2). Catalysed by nitrite reductase (cytochrome c-552): nrfA (LTQ54_14900).

The pathway described above: Nitrogen cycle - Vibrio splendidus
KEGG pathway vsl01310
Class: Pathway map

[Modules complete in this genome]
Dissimilatory nitrate reduction, nitrate => ammonia (M00530)
